Phenylethylamine Metabolism (SMP0470014)

Organism: Escherichia coli 042
Category: Metabolite Pathway / Metabolic
Propagated by homology from SMP0002041

Description
The process of phenylethylamine metabolism starts with 2-phenylethylamine interacting with an oxygen molecule and a water molecule in the periplasmic space through a phenylethylamine oxidase. This reaction results in the release of a hydrogen peroxide, ammonium and phenylacetaldehyde. Phenylacetaldehyde is introduced into the cytosol and degraded into phenylacetate by reaction with a phenylacetaldehyde dehydrogenase. This reaction involves phenylacetaldehyde interacting with NAD, and a water molecule and then resulting in the release of NADH, and 2 hydrogen ion. Phenylacetate is then degraded. The first step involves phenylacetate interacting with an coenzyme A and an ATP driven phenylacetate-CoA ligase resulting in the release of a AMP, a diphosphate and a phenylacetyl-CoA. This resulting compound the interacts with a hydrogen ion, NADPH, and oxygen molecule through a ring 1,2-phenylacetyl-CoA epoxidase protein complex resulting in the release of a water molecule, an NADP and a 2-(1,2-epoxy-1,2-dihydrophenyl)acetyl-CoA. This compound is then metabolized by a ring 1,2 epoxyphenylacetyl-CoA isomerase resulting in a 2-oxepin-2(3H)-ylideneacetyl-CoA. This compound is then hydrolated through a oxepin-CoA hydrolase resulting in a 3-oxo-5,6-didehydrosuberyl-CoA semialdehyde. This commpound then interacts with a water molecule and NADP driven 3-oxo-5,6-dehydrosuberyl-CoA semialadehyde dehydrogenase resulting in 2 hydrogen ions, a NADPH and a 3-oxo-5,6-didehydrosuberyl-CoA. The resulting compound interacts with a coenzyme A and a 3-oxo-5,6 dehydrosuberyl-CoA thiolase resulting in an acetyl-CoA and a 2,3-didehydroadipyl-CoA. This resulting compound is the hydrated by a 2,3-dehydroadipyl-CoA hydratas resulting in a 3-hydroxyadipyl-CoA whuch is dehydrogenated through an NAD driven 3-hydroxyadipyl-CoA dehydrogenase resulting in a NADH, a hydrogen ion and a 3-oxoadipyl-CoA. The latter compound then interacts with conezyme A through a beta-ketoadipyl-CoA thiolase resulting in an acetyl-CoA and a succinyl-CoA. The succinyl-CoA is then integrated into the TCA cycle.

References
PMID 9748275, PMID 9097039, PMID 9278503